Inorganic Ion Transport and Metabolism in Escherichia coli str. K-12 substr. MG1655
Subsystem of Ecoli2011-iJO1366 (ankueken/network_reduction_by_balanced_complexes), a genome-scale metabolic model of Escherichia coli str. K-12 substr. MG1655. It holds 97 reactions and 64 genes.

1. aerobactin reductase (ARBTNR1)
   2 Aerobactin + FADH2 -> 2 aerobactin minus Fe3 + FAD + 2 Fe2+ + 2 H+  (cytoplasm)

2. aerobactin secretion (to periplasm) (ARBTNtpp)
   aerobactin minus Fe3 [cytoplasm] + H+ [periplasm] -> H+ [cytoplasm] + aerobactin minus Fe3 [periplasm]

3. iron (Fe+2) transport out via proton antiport (periplasm) (FE2t3pp)
   Fe2+ [cytoplasm] + H+ [periplasm] -> H+ [cytoplasm] + Fe2+ [periplasm]
   Genes: fieF [b3915]

4. iron (II) transport via ABC system (periplasm) (FE2abcpp)
   ATP [cytoplasm] + H2O [cytoplasm] + Fe2+ [periplasm] -> ADP [cytoplasm] + Fe2+ [cytoplasm] + H+ [cytoplasm] + Phosphate [cytoplasm]
   Genes: feoB [b3409]

5. iron (II) transport in via proton symport (periplasm) (FE2t2pp)
   Fe2+ [periplasm] + H+ [periplasm] -> Fe2+ [cytoplasm] + H+ [cytoplasm]
   Genes: mntH [b2392]

6. iron (+2) transport in via permease (no H+) (FE2tpp)
   Fe2+ [periplasm] -> Fe2+ [cytoplasm]
   Genes: zupT [b3040]

7. ferroxidase (FEROpp), EC 1.16.3.1
   4 Fe2+ + 4 H+ + O2 -> 4 Fe3+ + 2 H2O  (periplasm)
   Genes: cueO [b0123]

8. iron (III) transport via ABC system (periplasm to cytoplasm) (FE3abcpp), EC 3.6.3.30
   ATP [cytoplasm] + H2O [cytoplasm] + Fe3+ [periplasm] -> ADP [cytoplasm] + Fe3+ [cytoplasm] + H+ [cytoplasm] + Phosphate [cytoplasm]

9. aerobactin reductase (ARBTNR2)
   2 Aerobactin + Reduced FMN -> 2 aerobactin minus Fe3 + 2 Fe2+ + FMN + 2 H+  (cytoplasm)

10. aerobactin reductase (ARBTNR3)
   2 Aerobactin + Reduced riboflavin -> 2 aerobactin minus Fe3 + 2 Fe2+ + 2 H+ + Riboflavin  (cytoplasm)

11. aerobactin Fe-loading reaction (spontaneous) (ARBTNexs)
   aerobactin minus Fe3 + Fe3+ -> Aerobactin  (extracellular)
   Genes: none (spontaneous)

12. chloride transport out via proton antiport (2:1) (periplasm) (CLt3_2pp)
   H+ [cytoplasm] + 2 Chloride [periplasm] -> 2 Chloride [cytoplasm] + H+ [periplasm]
   Genes: clcA [b0155] or clcB [b1592]

13. coprogen(Fe(III)) reductase (CPGNR1)
   2 coprogen + FADH2 -> 2 coprogen unloaded (no Fe(III)) + FAD + 2 Fe2+ + 2 H+  (cytoplasm)

14. coprogen unloaded secretion (CPGNUtpp)
   coprogen unloaded (no Fe(III)) [cytoplasm] + H+ [periplasm] -> H+ [cytoplasm] + coprogen unloaded (no Fe(III)) [periplasm]

15. coprogen unloaded secretion (extracellular) (CPGNUtex)
   coprogen unloaded (no Fe(III)) [periplasm] + H+ [periplasm] -> H+ [cytoplasm] + coprogen unloaded (no Fe(III)) [extracellular]

16. coprogen Fe-loading reaction (spontaneaous) (CPGNexs)
   coprogen unloaded (no Fe(III)) + Fe3+ -> coprogen  (extracellular)
   Genes: none (spontaneous)

17. coprogen(Fe(III)) reductase (CPGNR2)
   2 coprogen + Reduced FMN -> 2 coprogen unloaded (no Fe(III)) + 2 Fe2+ + FMN + 2 H+  (cytoplasm)

18. coprogen(Fe(III)) reductase (CPGNR3)
   2 coprogen + Reduced riboflavin -> 2 coprogen unloaded (no Fe(III)) + 2 Fe2+ + 2 H+ + Riboflavin  (cytoplasm)

19. ferric-dicitrate transport via ABC system (periplasm) (FE3HOXabcpp)
   ATP [cytoplasm] + H2O [cytoplasm] + Fe(III)hydroxamate [periplasm] -> ADP [cytoplasm] + Fe(III)hydroxamate [cytoplasm] + H+ [cytoplasm] + Phosphate [cytoplasm]
   Genes: fhuB [b0153] and fhuC [b0151] and fhuD [b0152]

20. Fe(III)hydroxamate reductase (FE3HOXR1)
   FADH2 + 2 Fe(III)hydroxamate -> FAD + 2 Fe2+ + 2 Fe(III)hydoxamate, unloaded + 2 H+  (cytoplasm)

21. Fe(III)hydroxamate unloaded secretion (FE3HOXUtex)
   Fe(III)hydoxamate, unloaded [cytoplasm] + H+ [periplasm] -> H+ [cytoplasm] + Fe(III)hydoxamate, unloaded [periplasm]

22. Fe(III)hydroxamate unloaded secretion (extracellular) (FE3HOXUtpp)
   Fe(III)hydoxamate, unloaded [periplasm] + H+ [periplasm] -> H+ [cytoplasm] + Fe(III)hydoxamate, unloaded [extracellular]

23. Fe(III) hydroxamate Fe-loading reaction (spontaneaous) (FE3HOXexs)
   Fe3+ + Fe(III)hydoxamate, unloaded -> Fe(III)hydroxamate  (extracellular)
   Genes: none (spontaneous)

24. Fe(III)hydroxamate reductase (FE3HOXR2)
   2 Fe(III)hydroxamate + Reduced FMN -> 2 Fe2+ + 2 Fe(III)hydoxamate, unloaded + FMN + 2 H+  (cytoplasm)

25. Fe(III)hydroxamate reductase (FE3HOXR3)
   2 Fe(III)hydroxamate + Reduced riboflavin -> 2 Fe2+ + 2 Fe(III)hydoxamate, unloaded + 2 H+ + Riboflavin  (cytoplasm)

26. ferrichrome transport via ABC system (periplasm) (FECRMabcpp), EC 3.6.3.34
   ATP [cytoplasm] + H2O [cytoplasm] + Ferrichrome [periplasm] -> ADP [cytoplasm] + Ferrichrome [cytoplasm] + H+ [cytoplasm] + Phosphate [cytoplasm]
   Genes: fhuB [b0153] and fhuC [b0151] and fhuD [b0152]

27. Ferrichrome reductase (FECRMR1)
   FADH2 + 2 Ferrichrome -> FAD + 2 Fe2+ + 2 Ferrichrome minus Fe(III) + 2 H+  (cytoplasm)

28. ferrichrome (minus Fe) secretion (to periplasm) (FECRMUtpp)
   Ferrichrome minus Fe(III) [cytoplasm] + H+ [periplasm] -> H+ [cytoplasm] + Ferrichrome minus Fe(III) [periplasm]

29. ferrichrome (minus Fe) secretion (to extracellular) (FECRMUtex)
   Ferrichrome minus Fe(III) [periplasm] + H+ [periplasm] -> H+ [cytoplasm] + Ferrichrome minus Fe(III) [extracellular]

30. ferrichrome Fe(III)-loading reaction (spontaneous) (FECRMexs)
   Fe3+ + Ferrichrome minus Fe(III) -> Ferrichrome  (extracellular)
   Genes: none (spontaneous)

31. Ferrichrome reductase (FECRMR2)
   2 Ferrichrome + Reduced FMN -> 2 Fe2+ + 2 Ferrichrome minus Fe(III) + FMN + 2 H+  (cytoplasm)

32. Ferrichrome reductase (FECRMR3)
   2 Ferrichrome + Reduced riboflavin -> 2 Fe2+ + 2 Ferrichrome minus Fe(III) + 2 H+ + Riboflavin  (cytoplasm)

33. Fe-enterobactin transport via ABC system (periplasm) (FEENTERabcpp), EC 3.6.3.34
   ATP [cytoplasm] + H2O [cytoplasm] + Fe-enterobactin [periplasm] -> ADP [cytoplasm] + Fe-enterobactin [cytoplasm] + H+ [cytoplasm] + Phosphate [cytoplasm]
   Genes: fepB [b0592] and fepC [b0588] and fepD [b0590] and fepG [b0589]

34. Enterochelin Esterase (Fe containing) (ENTERES2)
   Fe-enterobactin + 3 H2O -> 3 2,3-dihydroxybenzoylserine + Fe3+ + 3 H+  (cytoplasm)
   Genes: fes [b0585]

35. Fe-enterobactin reduction (Fe(III)-unloading) (FEENTERR1)
   FADH2 + 2 Fe-enterobactin -> 2 Enterochelin + FAD + 2 Fe2+ + 2 H+  (cytoplasm)

36. Enterochelin Esterase (ENTERES), EC 3.1.1
   Enterochelin + 3 H2O -> 3 2,3-dihydroxybenzoylserine + 3 H+  (cytoplasm)
   Genes: fes [b0585]

37. Fe-enterobactin reduction (Fe(III)-unloading) (FEENTERR2)
   2 Fe-enterobactin + Reduced FMN -> 2 Enterochelin + 2 Fe2+ + FMN + 2 H+  (cytoplasm)

38. Fe-enterobactin reduction (Fe(III)-unloading) (FEENTERR3)
   2 Fe-enterobactin + Reduced riboflavin -> 2 Enterochelin + 2 Fe2+ + 2 H+ + Riboflavin  (cytoplasm)

39. enterochelin transport (secretion periplasm) (FEENTERtex)
   Enterochelin [periplasm] + H+ [periplasm] -> H+ [cytoplasm] + Enterochelin [extracellular]
   Genes: tolC [b3035]

40. enterobactin Fe(III) binding (spontaneous) (FEENTERexs)
   Enterochelin + Fe3+ -> Fe-enterobactin  (extracellular)
   Genes: none (spontaneous)

41. ferroxamine transport via ABC system (periplasm) (FEOXAMabcpp)
   ATP [cytoplasm] + H2O [cytoplasm] + ferroxamine [periplasm] -> ADP [cytoplasm] + ferroxamine [cytoplasm] + H+ [cytoplasm] + Phosphate [cytoplasm]
   Genes: fhuB [b0153] and fhuC [b0151] and fhuD [b0152]

42. ferroxamine reductase (FEOXAMR1)
   FADH2 + 2 ferroxamine -> FAD + 2 Fe2+ + 2 ferroxamine minus Fe(3) + 2 H+  (cytoplasm)
   Genes: fhuF [b4367]

43. ferroxamine (minus Fe3) secretion (to periplasm) (FEOXAMUtpp)
   ferroxamine minus Fe(3) [cytoplasm] + H+ [periplasm] -> H+ [cytoplasm] + ferroxamine minus Fe(3) [periplasm]

44. ferroxamine (minus Fe3) secretion (to extracellular) (FEOXAMUtex)
   ferroxamine minus Fe(3) [periplasm] + H+ [periplasm] -> H+ [cytoplasm] + ferroxamine minus Fe(3) [extracellular]

45. ferroxamine Fe3-loading reaction (spontaneous) (FEOXAMexs)
   Fe3+ + ferroxamine minus Fe(3) -> ferroxamine  (extracellular)
   Genes: none (spontaneous)

46. ferroxamine reductase (FEOXAMR2)
   2 ferroxamine + Reduced FMN -> 2 Fe2+ + 2 ferroxamine minus Fe(3) + FMN + 2 H+  (cytoplasm)
   Genes: fhuF [b4367]

47. ferroxamine reductase (FEOXAMR3)
   2 ferroxamine + Reduced riboflavin -> 2 Fe2+ + 2 ferroxamine minus Fe(3) + 2 H+ + Riboflavin  (cytoplasm)
   Genes: fhuF [b4367]

48. Hydrogen sulfide oxidation (H2SO)
   Hydrogen sulfide + 2 O2 -> 2 H+ + Sulfate  (cytoplasm)

49. molybdate transport via ABC system (periplasm) (MOBDabcpp), EC 3.6.3.29
   ATP [cytoplasm] + H2O [cytoplasm] + Molybdate [periplasm] -> ADP [cytoplasm] + H+ [cytoplasm] + Molybdate [cytoplasm] + Phosphate [cytoplasm]
   Genes: (modA [b0763] and modB [b0764] and modC [b0765]) or (cysA [b2422] and cysU [b2424] and cysW [b2423] and sbp [b3917]) or (cysA [b2422] and cysP [b2425] and cysU [b2424] and cysW [b2423])

50. sodium proton antiporter (H:NA is 1.5) (periplasm) (NAt3_1p5pp)
   2 Sodium [cytoplasm] + 3 H+ [periplasm] -> 3 H+ [cytoplasm] + 2 Sodium [periplasm]
   Genes: nhaB [b1186]

51. sodium proton antiporter (H:NA is 2) (periplasm) (NAt3_2pp)
   Sodium [cytoplasm] + 2 H+ [periplasm] -> 2 H+ [cytoplasm] + Sodium [periplasm]
   Genes: nhaA [b0019]

52. sodium transport out via proton antiport (cytoplasm to periplasm) (NAt3pp)
   Sodium [cytoplasm] + H+ [periplasm] -> H+ [cytoplasm] + Sodium [periplasm]
   Genes: mdfA [b0842] or chaA [b1216]

53. ammonia reversible transport (periplasm) (NH4tpp_f)
   Ammonium [periplasm] -> Ammonium [cytoplasm]
   Genes: amtB [b0451] (can also be spontaneous)

54. o2 transport via diffusion (periplasm) (O2tpp_f)
   O2 [periplasm] -> O2 [cytoplasm]
   Genes: none (spontaneous)

55. phosphate reversible transport via symport (periplasm) (PIt2rpp_f)
   H+ [periplasm] + Phosphate [periplasm] -> H+ [cytoplasm] + Phosphate [cytoplasm]
   Genes: pitB [b2987] or pitA [b3493]

56. phosphate transport via ABC system (uptake, periplasm) (PIuabcpp), EC 3.6.3.27
   ATP [cytoplasm] + H2O [cytoplasm] + Phosphate [periplasm] -> ADP [cytoplasm] + H+ [cytoplasm] + 2 Phosphate [cytoplasm]
   Genes: pstA [b3726] and pstB [b3725] and pstC [b3727] and pstS [b3728]

57. sulfate transport in via proton symport (periplasm to cytoplasm) (SO4t2pp)
   H+ [periplasm] + Sulfate [periplasm] -> H+ [cytoplasm] + Sulfate [cytoplasm]
   Genes: dauA [b1206]

58. sulfate transport via ABC system (periplasm) (SULabcpp), EC 3.6.3.25
   ATP [cytoplasm] + H2O [cytoplasm] + Sulfate [periplasm] -> ADP [cytoplasm] + H+ [cytoplasm] + Phosphate [cytoplasm] + Sulfate [cytoplasm]
   Genes: (cysA [b2422] and cysP [b2425] and cysU [b2424] and cysW [b2423]) or (modA [b0763] and modB [b0764] and modC [b0765]) or (cysA [b2422] and cysU [b2424] and cysW [b2423] and sbp [b3917])

59. ammonia reversible transport (periplasm) (NH4tpp_b)
   Ammonium [cytoplasm] -> Ammonium [periplasm]
   Genes: amtB [b0451] (can also be spontaneous)

60. o2 transport via diffusion (periplasm) (O2tpp_b)
   O2 [cytoplasm] -> O2 [periplasm]
   Genes: none (spontaneous)

61. phosphate reversible transport via symport (periplasm) (PIt2rpp_b)
   H+ [cytoplasm] + Phosphate [cytoplasm] -> H+ [periplasm] + Phosphate [periplasm]
   Genes: pitB [b2987] or pitA [b3493]

62. calcium (Ca+2) transport out via proton antiport (periplasm) (CA2t3pp)
   Calcium [cytoplasm] + H+ [periplasm] -> H+ [cytoplasm] + Calcium [periplasm]
   Genes: chaA [b1216]

63. calcium / sodium antiporter (1:1) (CAt6pp_b)
   Sodium [cytoplasm] + Calcium [periplasm] -> Calcium [cytoplasm] + Sodium [periplasm]
   Genes: yrbG [b3196]

64. calcium / sodium antiporter (1:1) (CAt6pp_f)
   Calcium [cytoplasm] + Sodium [periplasm] -> Sodium [cytoplasm] + Calcium [periplasm]
   Genes: yrbG [b3196]

65. Cadmium (Cd+2) ABC transporter (periplasm) (CD2abcpp), EC 3.6.3.3, 3.6.3.46
   ATP [cytoplasm] + Cadmium [cytoplasm] + H2O [cytoplasm] -> ADP [cytoplasm] + H+ [cytoplasm] + Phosphate [cytoplasm] + Cadmium [periplasm]
   Genes: zntA [b3469]

66. cadmium (+2) transport in via permease (no H+) (CD2tpp)
   Cadmium [periplasm] -> Cadmium [cytoplasm]
   Genes: zupT [b3040]

67. cadmium (Cd+2) transport out via proton antiport (periplasm) (CD2t3pp)
   Cadmium [cytoplasm] + H+ [periplasm] -> H+ [cytoplasm] + Cadmium [periplasm]
   Genes: fieF [b3915] or zitB [b0752]

68. Cobalt (Co+2) ABC transporter (periplasm) (COBALT2abcpp)
   ATP [cytoplasm] + Co2+ [cytoplasm] + H2O [cytoplasm] -> ADP [cytoplasm] + H+ [cytoplasm] + Phosphate [cytoplasm] + Co2+ [periplasm]
   Genes: zntA [b3469]

69. cobalt transport in via permease (no H+) (COBALT2tpp)
   Co2+ [periplasm] -> Co2+ [cytoplasm]
   Genes: zupT [b3040] or corA [b3816]

70. cobalt (Co+2) transport out via proton antiport (periplasm) (COBALT2t3pp)
   Co2+ [cytoplasm] + H+ [periplasm] -> H+ [cytoplasm] + Co2+ [periplasm]
   Genes: zitB [b0752] or fieF [b3915]

71. Copper (Cu+2) ABC transporter (periplasm) (CU2abcpp), EC 3.6.3, 3.6.3.4
   ATP [cytoplasm] + Cu2+ [cytoplasm] + H2O [cytoplasm] -> ADP [cytoplasm] + H+ [cytoplasm] + Phosphate [cytoplasm] + Cu2+ [periplasm]
   Genes: zntA [b3469]

72. copper transport in via permease (no H+) (CU2tpp)
   Cu2+ [periplasm] -> Cu2+ [cytoplasm]
   Genes: zupT [b3040]

73. Potassium ABC transporter (periplasm) (Kabcpp), EC 3.6.3.10, 3.6.3.12
   ATP [cytoplasm] + H2O [cytoplasm] + potassium [periplasm] -> ADP [cytoplasm] + H+ [cytoplasm] + potassium [cytoplasm] + Phosphate [cytoplasm]
   Genes: (kdpA [b0698] and kdpB [b0697] and kdpC [b0696]) or (kdpA [b0698] and kdpB [b0697] and kdpC [b0696] and kdpF [b4513])

74. potassium transport out via proton antiport (periplasm) (Kt3pp)
   potassium [cytoplasm] + H+ [periplasm] -> H+ [cytoplasm] + potassium [periplasm]
   Genes: chaA [b1216] or mdfA [b0842] or kefB [b3350] or kefC [b0047]

75. potassium transport in via proton symport (periplasm) (Kt2pp)
   H+ [periplasm] + potassium [periplasm] -> H+ [cytoplasm] + potassium [cytoplasm]
   Genes: (sapD [b1291] and trkA [b3290] and trkH [b3849]) or kch [b1250] or (sapD [b1291] and trkA [b3290] and trkG [b1363]) or kup [b3747]

76. magnesium (Mg+2) transport in/out via proton antiport (periplasm) (MG2t3_2pp_f)
   2 H+ [cytoplasm] + magnesium [periplasm] -> magnesium [cytoplasm] + 2 H+ [periplasm]

77. magnesium (Mg+2) transport in/out via proton antiport (periplasm) (MG2t3_2pp_b)
   magnesium [cytoplasm] + 2 H+ [periplasm] -> 2 H+ [cytoplasm] + magnesium [periplasm]

78. magnesium (+2) transport in via diffusion (MG2tpp)
   magnesium [periplasm] -> magnesium [cytoplasm]
   Genes: corA [b3816]

79. Magnesium (Mg+2) ABC transporter (ubtake, periplasm) (MG2uabcpp), EC 3.6.3.2
   ATP [cytoplasm] + H2O [cytoplasm] + magnesium [periplasm] -> ADP [cytoplasm] + H+ [cytoplasm] + magnesium [cytoplasm] + Phosphate [cytoplasm]
   Genes: mgtA [b4242]

80. manganese (Mn+2) transport out via proton antiport (periplasm) (MN2t3pp)
   Mn2+ [cytoplasm] + H+ [periplasm] -> H+ [cytoplasm] + Mn2+ [periplasm]
   Genes: fieF [b3915] or zitB [b0752]

81. manganese transport in via permease (no H+) (MN2tpp)
   Mn2+ [periplasm] -> Mn2+ [cytoplasm]
   Genes: zupT [b3040]

82. nitrious oxide transport (diffusion) (N2Otpp_f)
   Nitrous oxide [periplasm] -> Nitrous oxide [cytoplasm]
   Genes: none (spontaneous)

83. nitrious oxide transport (diffusion) (N2Otpp_b)
   Nitrous oxide [cytoplasm] -> Nitrous oxide [periplasm]
   Genes: none (spontaneous)

84. Nickle (Ni+2) ABC transporter (periplasm) (NI2abcpp), EC 3.6.3.24
   ATP [cytoplasm] + H2O [cytoplasm] + nickel [cytoplasm] -> ADP [cytoplasm] + H+ [cytoplasm] + Phosphate [cytoplasm] + nickel [periplasm]
   Genes: zntA [b3469]

85. nickel (+2) transport in via permease (no H+) (NI2tpp)
   nickel [periplasm] -> nickel [cytoplasm]
   Genes: corA [b3816]

86. nickle (Ni+2) transport out via proton antiport (periplasm) (NI2t3pp)
   nickel [cytoplasm] + H+ [periplasm] -> H+ [cytoplasm] + nickel [periplasm]
   Genes: fieF [b3915] or zitB [b0752]

87. nickel transport via ABC system (uptake, periplasm) (NI2uabcpp), EC 3.6.3.24
   ATP [cytoplasm] + H2O [cytoplasm] + nickel [periplasm] -> ADP [cytoplasm] + H+ [cytoplasm] + nickel [cytoplasm] + Phosphate [cytoplasm]
   Genes: (nikA [b3476] and nikB [b3477] and nikC [b3478] and nikD [b3479] and nikE [b3480]) or mgtA [b4242]

88. nitrite transport in via proton symport, reversible (periplasm) (NO2t2rpp_f)
   H+ [periplasm] + Nitrite [periplasm] -> H+ [cytoplasm] + Nitrite [cytoplasm]
   Genes: nirC [b3367] or narK [b1223]

89. nitrite transport in via proton symport, reversible (periplasm) (NO2t2rpp_b)
   H+ [cytoplasm] + Nitrite [cytoplasm] -> H+ [periplasm] + Nitrite [periplasm]
   Genes: nirC [b3367] or narK [b1223]

90. NO transport (diffusion) (NOtpp_f)
   Nitric oxide [periplasm] -> Nitric oxide [cytoplasm]
   Genes: none (spontaneous)

91. NO transport (diffusion) (NOtpp_b)
   Nitric oxide [cytoplasm] -> Nitric oxide [periplasm]
   Genes: none (spontaneous)

92. SO2 transport via diffusion (periplasm) (SO2tpp_f)
   sulfur dioxide [periplasm] -> sulfur dioxide [cytoplasm]
   Genes: none (spontaneous)

93. SO2 transport via diffusion (periplasm) (SO2tpp_b)
   sulfur dioxide [cytoplasm] -> sulfur dioxide [periplasm]
   Genes: none (spontaneous)

94. Zinc (Zn+2) ABC transporter, efflux (periplasm) (ZN2abcpp), EC 3.6.3.5
   ATP [cytoplasm] + H2O [cytoplasm] + Zinc [cytoplasm] -> ADP [cytoplasm] + H+ [cytoplasm] + Phosphate [cytoplasm] + Zinc [periplasm]
   Genes: zntA [b3469]

95. zinc transport in via permease (no H+) (ZN2tpp)
   Zinc [periplasm] -> Zinc [cytoplasm]
   Genes: zupT [b3040]

96. zinc (Zn+2) transport out via proton antiport (periplasm) (ZN2t3pp)
   Zinc [cytoplasm] + H+ [periplasm] -> H+ [cytoplasm] + Zinc [periplasm]
   Genes: fieF [b3915] or zitB [b0752]

97. zinc (Zn+2) transport via ABC system (periplasm) (ZNabcpp), EC 3.6.3.5
   ATP [cytoplasm] + H2O [cytoplasm] + Zinc [periplasm] -> ADP [cytoplasm] + H+ [cytoplasm] + Phosphate [cytoplasm] + Zinc [cytoplasm]
   Genes: znuA [b1857] and znuB [b1859] and znuC [b1858]